Biosynthesis of nucleotide sugars - Tympanuchus pallidicinctus (lesser prairie-chicken)
KEGG pathway tpai01250
Organism: Tympanuchus pallidicinctus (lesser prairie-chicken) (Eukaryotes > Animals > Birds > Galliformes)
Derived from the reference map by orthology, which does not show that the pathway is active here.
Class: Pathway map

[CMP-Neu5Ac/Neu5Gc biosynthesis, animals, UDP-GlcNAc => CMP-Neu5Ac => CMP-Neu5Gc (module M00955, complete in this genome)]
1. UDP-N-acetyl-alpha-D-glucosamine => N-Acetyl-D-mannosamine. UDP-N-acetyl-alpha-D-glucosamine + H2O <=> N-Acetyl-D-mannosamine + UDP (R00414, EC 3.2.1.183). Catalysed by bifunctional UDP-N-acetylglucosamine 2-epimerase / N-acetylmannosamine kinase: GNE (128089585).
2. N-Acetyl-D-mannosamine => N-Acetyl-D-mannosamine 6-phosphate. ATP + N-Acetyl-D-mannosamine <=> ADP + N-Acetyl-D-mannosamine 6-phosphate (R02705, EC 2.7.1.60). Catalysed by bifunctional UDP-N-acetylglucosamine 2-epimerase / N-acetylmannosamine kinase: GNE.
3. N-Acetyl-D-mannosamine 6-phosphate => N-Acetylneuraminate 9-phosphate. N-Acetylneuraminate 9-phosphate + Orthophosphate <=> N-Acetyl-D-mannosamine 6-phosphate + Phosphoenolpyruvate + H2O (R04435, EC 2.5.1.56, 2.5.1.57). Catalysed by sialic acid synthase: 128089605, 128089615.
4. N-Acetylneuraminate 9-phosphate => N-Acetylneuraminate. N-Acetylneuraminate 9-phosphate + H2O <=> N-Acetylneuraminate + Orthophosphate (R01805, EC 3.1.3.29). Catalysed by N-acylneuraminate-9-phosphatase: NANP (128080440).
5. N-Acetylneuraminate <=> CMP-N-acetylneuraminate. CTP + N-Acetylneuraminate <=> Diphosphate + CMP-N-acetylneuraminate (R01117, EC 2.7.7.43). Catalysed by N-acylneuraminate/3-deoxy-D-glycero-D-galacto-nononate cytidylyltransferase: CMAS (128084554).
6. CMP-N-acetylneuraminate <=> CMP-N-glycoloylneuraminate. Reaction R01115. No gene is listed for this step.

[UDP-GlcNAc biosynthesis, eukaryotes, Fru-6P => UDP-GlcNAc (module M00892, complete in this genome)]
1. D-Fructose 6-phosphate => D-Glucosamine 6-phosphate. L-Glutamine + D-Fructose 6-phosphate <=> L-Glutamate + D-Glucosamine 6-phosphate (R00768, EC 2.6.1.16). Catalysed by glutamine---fructose-6-phosphate transaminase (isomerizing): GFPT2 (128083872), GFPT1 (128090027).
2. D-Glucosamine 6-phosphate => N-Acetyl-D-glucosamine 6-phosphate. Acetyl-CoA + D-Glucosamine 6-phosphate <=> CoA + N-Acetyl-D-glucosamine 6-phosphate (R02058, EC 2.3.1.4). Catalysed by glucosamine-phosphate N-acetyltransferase: GNPNAT1 (128087247).
3. N-Acetyl-D-glucosamine 6-phosphate <=> N-Acetyl-alpha-D-glucosamine 1-phosphate (R08193, EC 5.4.2.3). Catalysed by phosphoacetylglucosamine mutase: PGM3 (128080459).
4. N-Acetyl-alpha-D-glucosamine 1-phosphate => UDP-N-acetyl-alpha-D-glucosamine. UTP + N-Acetyl-alpha-D-glucosamine 1-phosphate <=> Diphosphate + UDP-N-acetyl-alpha-D-glucosamine (R00416, EC 2.7.7.23). Catalysed by UDP-N-acetylglucosamine/UDP-N-acetylgalactosamine diphosphorylase: UAP1 (128072511), UAP1L1 (128079778).

[UDP-Glc biosynthesis, Glc => UDP-Glc (module M00549, complete in this genome)]
1. alpha-D-Glucose => alpha-D-Glucose 6-phosphate. ATP + alpha-D-Glucose <=> ADP + alpha-D-Glucose 6-phosphate (R01786, EC 2.7.1.1, 2.7.1.2). Catalysed by hexokinase: 128076272, HK1 (128078104), HK3 (128081670); glucokinase: GCK (128090214).
2. alpha-D-Glucose 6-phosphate => D-Glucose 1-phosphate. D-Glucose 1-phosphate <=> alpha-D-Glucose 6-phosphate (R00959, EC 5.4.2.2). Catalysed by phosphoglucomutase: PGM1 (128072749); phosphoglucomutase / phosphopentomutase: PGM2 (128080755).
3. D-Glucose 1-phosphate => UDP-glucose. UTP + D-Glucose 1-phosphate <=> Diphosphate + UDP-glucose (R00289, EC 2.7.7.9). Catalysed by UTP--glucose-1-phosphate uridylyltransferase: UGP2 (128088536).

[GDP-Man biosynthesis, Man => GDP-Man (module M01015, complete in this genome)]
1. D-Mannose => D-Mannose 6-phosphate. ATP + D-Mannose <=> ADP + D-Mannose 6-phosphate (R01326, EC 2.7.1.1). Catalysed by hexokinase: 128076272, HK1, HK3.
2. D-Mannose 6-phosphate <=> D-Mannose 1-phosphate (R01818, EC 5.4.2.8). Catalysed by phosphomannomutase: PMM1 (128073353), PMM2 (128079201).
3. D-Mannose 1-phosphate => GDP-mannose. GTP + D-Mannose 1-phosphate <=> Diphosphate + GDP-mannose (R00885, EC 2.7.7.13). Catalysed by mannose-1-phosphate guanylyltransferase: GMPPA (128076909), GMPPB (128078286).

[UDP-Gal biosynthesis, Gal => UDP-Gal (module M00554, complete in this genome)]
1. alpha-D-Galactose => alpha-D-Galactose 1-phosphate. ATP + alpha-D-Galactose <=> ADP + alpha-D-Galactose 1-phosphate (R01092, EC 2.7.1.6). Catalysed by galactokinase: GALK1 (128083053).
2. alpha-D-Galactose 1-phosphate => UDP-alpha-D-galactose. UDP-glucose + alpha-D-Galactose 1-phosphate <=> D-Glucose 1-phosphate + UDP-alpha-D-galactose (R00955, EC 2.7.7.12). Catalysed by UDPglucose--hexose-1-phosphate uridylyltransferase: GALT (128074611).

[GDP-L-Fuc biosynthesis, GDP-Man => GDP-L-Fuc (module M01016, complete in this genome)]
1. GDP-mannose => GDP-4-dehydro-6-deoxy-D-mannose. GDP-mannose <=> GDP-4-dehydro-6-deoxy-D-mannose + H2O (R00888, EC 4.2.1.47). Catalysed by GDPmannose 4,6-dehydratase: GMDS (128087716).
2. GDP-4-dehydro-6-deoxy-D-mannose => GDP-L-fucose. GDP-L-fucose + NADP+ <=> GDP-4-dehydro-6-deoxy-D-mannose + NADPH + H+ (R05692, EC 1.1.1.271). Catalysed by GDP-L-fucose synthase: GFUS (128091616).

[GDP-L-Fuc biosynthesis, L-Fuc => GDP-L-Fuc (module M01001, complete in this genome)]
1. L-Fucose => L-Fucose 1-phosphate. ATP + L-Fucose <=> ADP + L-Fucose 1-phosphate (R03161, EC 2.7.1.52). Catalysed by fucokinase: FCSK (128081718).
2. L-Fucose 1-phosphate => GDP-L-fucose. GTP + L-Fucose 1-phosphate <=> Diphosphate + GDP-L-fucose (R01951, EC 2.7.7.30). Catalysed by fucose-1-phosphate guanylyltransferase: FPGT (128072634).

[UDP-Xyl/L-Ara biosynthesis, UDP-Glc => UDP-Xyl => UDP-L-Ala (module M00997, partly present)]
1. UDP-glucose => UDP-glucuronate. UDP-glucose + H2O + 2 NAD+ <=> UDP-glucuronate + 2 NADH + 2 H+ (R00286, EC 1.1.1.22). Catalysed by UDPglucose 6-dehydrogenase: UGDH (128079978).
2. UDP-glucuronate => UDP-D-xylose. UDP-glucuronate <=> UDP-D-xylose + CO2 (R01384, EC 4.1.1.35). Catalysed by UDP-glucuronate decarboxylase: UXS1 (128092174).
3. UDP-D-xylose <=> UDP-L-arabinose. Reaction R01473. No gene is listed for this step.

[Further reactions]
- dTDP-glucose => dTDP-4-oxo-6-deoxy-D-glucose. dTDP-glucose <=> dTDP-4-oxo-6-deoxy-D-glucose + H2O (R06513, EC 4.2.1.46). Catalysed by dTDP-glucose 4,6-dehydratase: TGDS (128071570).
- D-Fructose 6-phosphate <=> D-Mannose 6-phosphate. D-Mannose 6-phosphate <=> D-Fructose 6-phosphate (R00772, EC 5.3.1.8). Catalysed by mannose-6-phosphate isomerase: MPI (128075241).
- N-Acetyl-alpha-D-galactosamine 1-phosphate => UDP-N-acetyl-D-galactosamine. UTP + N-Acetyl-alpha-D-galactosamine 1-phosphate <=> Diphosphate + UDP-N-acetyl-D-galactosamine (R10183, EC 2.7.7.83). Catalysed by UDP-N-acetylglucosamine/UDP-N-acetylgalactosamine diphosphorylase: UAP1, UAP1L1.
- D-Mannose 6-phosphate => 3-Deoxy-D-glycero-D-galacto-non-2-ulopyranosonate 9-phosphate. Phosphoenolpyruvate + D-Mannose 6-phosphate + H2O <=> 3-Deoxy-D-glycero-D-galacto-non-2-ulopyranosonate 9-phosphate + Orthophosphate (R11439, EC 2.5.1.132). Catalysed by sialic acid synthase: 128089605, 128089615.
- 3-Deoxy-D-glycero-D-galacto-non-2-ulopyranosonate => CMP-3-deoxy-D-glycero-D-galacto-non-2-ulopyranosonate. CTP + 3-Deoxy-D-glycero-D-galacto-non-2-ulopyranosonate <=> Diphosphate + CMP-3-deoxy-D-glycero-D-galacto-non-2-ulopyranosonate (R11441, EC 2.7.7.92). Catalysed by N-acylneuraminate/3-deoxy-D-glycero-D-galacto-nononate cytidylyltransferase: CMAS.
- myo-Inositol => D-Glucuronate. myo-Inositol + Oxygen <=> D-Glucuronate + H2O (R01184, EC 1.13.99.1). Catalysed by inositol oxygenase: MIOX (128079664).
- N-Acetyl-D-glucosamine => N-Acetyl-D-glucosamine 6-phosphate. ATP + N-Acetyl-D-glucosamine <=> ADP + N-Acetyl-D-glucosamine 6-phosphate (R01201, EC 2.7.1.59). Catalysed by N-acetylglucosamine kinase: NAGK (128080304).
- UDP-glucose <=> UDP-alpha-D-galactose (R00291, EC 5.1.3.2). Catalysed by UDP-glucose 4-epimerase: GALE (128088313).
- alpha-D-Glucose 6-phosphate <=> D-Fructose 6-phosphate (R13199, EC 5.3.1.9). Catalysed by glucose-6-phosphate isomerase: GPI (128082325).
- D-Fructose => D-Fructose 6-phosphate. ATP + D-Fructose <=> ADP + D-Fructose 6-phosphate (R00760, EC 2.7.1.1). Catalysed by hexokinase: 128076272, HK1, HK3.
- D-Glucosamine => D-Glucosamine 6-phosphate. ATP + D-Glucosamine <=> ADP + D-Glucosamine 6-phosphate (R01961, EC 2.7.1.1). Catalysed by hexokinase: 128076272, HK1, HK3.
- N-Acetyl-D-galactosamine => N-Acetyl-alpha-D-galactosamine 1-phosphate. N-Acetyl-D-galactosamine + ATP <=> N-Acetyl-alpha-D-galactosamine 1-phosphate + ADP (R08967, EC 2.7.1.157). Catalysed by N-acetylgalactosamine kinase: GALK2 (128075562).

[Modules complete in this genome]
- UDP-Glc biosynthesis, Glc => UDP-Glc (M00549)
- UDP-Gal biosynthesis, Gal => UDP-Gal (M00554)
- UDP-GlcNAc biosynthesis, eukaryotes, Fru-6P => UDP-GlcNAc (M00892)
- CMP-Neu5Ac/Neu5Gc biosynthesis, animals, UDP-GlcNAc => CMP-Neu5Ac => CMP-Neu5Gc (M00955)
- GDP-L-Fuc biosynthesis, GDP-Man => GDP-L-Fuc (M01016)
- UDP-GlcNAc biosynthesis, GlcNAc => UDP-GlcNAc (M01003)
- GDP-Man biosynthesis, Man => GDP-Man (M01015)
- GDP-L-Fuc biosynthesis, L-Fuc => GDP-L-Fuc (M01001)
- GDP-Man biosynthesis, Fru-6P => GDP-Man (M01000)
